One subsystem of Gut microbiome atlas model msp_0562, a genome-scale metabolic model of Enorma massiliensis (metagenomic species pangenome msp_0562): 10 reactions.
The model file names no subsystems; reactions are grouped by the subsystem or pathway that their identifiers have in BiGG, VMH, KEGG or MetaCyc, so a group may be only a fragment of its pathway.

1. ATP:4-amino-5-hydroxymethyl-2-methylpyrimidine 5-phosphotransferase, EC 2.7.1.49
   ATP + Toxopyrimidine -> ADP + 4-Amino-5-phosphomethyl-2-methylpyrimidine  (cytosol)

2. ATP:4-amino-2-methyl-5-phosphomethylpyrimidine phosphotransferase, EC 2.7.4.7
   ATP + 4-Amino-5-phosphomethyl-2-methylpyrimidine <-> ADP + 4-Amino-2-methyl-5-diphosphomethylpyrimidine  (cytosol)

3. 2-Methyl-4-amino-5-hydroxymethylpyrimidine-diphosphate:4-methyl-5-, EC 2.5.1.3
   H+ + 4-Methyl-5--2-phosphoethyl-thiazole + 4-Amino-2-methyl-5-diphosphomethylpyrimidine <-> PPi + Thiamine phosphate  (cytosol)

4. thiamin phosphatase, extracellular, EC 3.1.3.-, 3.1.3.2
   H2O + Thiamine phosphate -> Phosphate + H+ + Thiamin  (cytosol)

5. ATP:thiamin pyrophosphotransferase, EC 2.7.6.2
   ATP + Thiamin -> AMP + TPP  (cytosol)

6. Thiamin diphosphate phosphohydrolase, EC 3.6.1.15
   H2O + TPP -> Phosphate + H+ + Thiamine phosphate  (cytosol)

7. ATP:thiamin pyrophosphotransferase, EC 2.7.4.15, 2.7.6.2
   ATP + TPP <-> ADP + Thiamin triphosphate  (cytosol)

8. ATP:4-methyl-5-(2-hydroxyethyl)-thiazole 2-phosphotransferase, EC 2.7.1.50
   ATP + 4-Methyl-5--2-hydroxyethyl-thiazole -> ADP + 4-Methyl-5--2-phosphoethyl-thiazole  (cytosol)

9. 1-Deoxy-D-xylulose-5-phosphate pyruvate-lyase (carboxylating), EC 2.2.1.7
   Pyruvate + H+ + Glyceraldehyde3-phosphate -> CO2 + 1-deoxy-D-xylulose5-phosphate  (cytosol)

10. L-cysteine:[ThiI] sulfurtransferase, EC 2.8.1.7
   L-Cysteine + C15811 <-> L-Alanine + C15812  (cytosol)

Subsystem: Thiamine metabolism